One subsystem of AGORA2 Clostridium sp Marseille P299, a genome-scale metabolic model of Clostridium sp Marseille P299, version 2.01: 8 reactions and 4 genes.

reaction | equation | compartment | EC | gene rule | PMID
O-Phospho-4-hydroxy-L-threonine:2-oxoglutarate aminotransferase | L-glutamate + 2-Oxo-3-hydroxy-4-phosphobutanoate ⇌ 2-Oxoglutarate + O-Phospho-4-hydroxy-L-threonine | cytosol | 2.6.1.52 | BN4220_RS09315 | -
4-Hydroxy-L-threonine synthase | H2O + O-Phospho-4-hydroxy-L-threonine → 4-Hydroxy-L-threonine + phosphate | cytosol | 4.2.3.1 | BN4220_RS08750 | -
Pyridoxamine Kinase | ATP + Pyridoxamine → ADP + H+ + Pyridoxamine 5-phosphate | cytosol | 2.7.1.35 | BN4220_RS02465 | -
Pyridoxamine 5-Phosphate Oxidase | H2O + O2 + Pyridoxamine 5-phosphate → Hydrogen peroxide + Ammonium + Pyridoxal 5-phosphate | cytosol | 1.4.3.5 | BN4220_RS18375 | -
Pyridoxal Kinase | ATP + Pyridoxal → ADP + H+ + Pyridoxal 5-phosphate | cytosol | 2.7.1.35 | BN4220_RS02465 | -
Pyridoxine Kinase | ATP + Pyridoxine → ADP + H+ + Pyridoxine 5-phosphate | cytosol | 2.7.1.35 | BN4220_RS02465 | -
Pyridoxine 5-Phosphate Oxidase | O2 + Pyridoxine 5-phosphate → Hydrogen peroxide + Pyridoxal 5-phosphate | cytosol | 1.4.3.5 | BN4220_RS18375 | -
pyridoxine 5-phosphate oxidase (anaerboic | NAD+ + Pyridoxine 5-phosphate → H+ + NADH + Pyridoxal 5-phosphate | cytosol | 1.4.3.5 | - | -

Subsystem: Vitamin B6 metabolism